N-Glycan biosynthesis in Thermofilum pendens (strain Hrk 5)
Subsystem of Path2Models BMID000000141840, a genome-scale metabolic model of Thermofilum pendens (strain Hrk 5). It holds 3 reactions and 3 genes.
The model assigns no subsystems; reactions are grouped by the KEGG pathway of their KEGG reaction, so a group may be only a fragment of its pathway. Arrows are two-way because the pipeline did not curate directions.

- Dolichyl diphosphate + MNXM9288 <=> Protein asparagine + MNXM9308 in the intracellular. R05976_c (EC 2.4.99.18), encoded by TPEN_RS03320.
- UDP-N-acetyl-alpha-D-glucosamine(2-) + Dolichyl phosphate <=> UMP(2-) + N-Acetyl-D-glucosaminyldiphosphodolichol in the intracellular. UDP-N-acetyl-D-glucosamine:dolichyl-phosphate N-acetyl-D-glucosamine phosphotransferase (EC 2.7.8.15), encoded by TPEN_RS02115.
- H(+) + GDP-alpha-D-mannose + Dolichyl phosphate <=> Dolichyl phosphate D-mannose + GDP(2-) in the intracellular. GDPmannose:dolichyl-phosphate O-beta-D-mannosyltransferase (EC 2.4.1.83), encoded by TPEN_RS08805.